A KEGG organism pathway
Organism: Ustilaginoidea virens (Eukaryotes > Fungi > Ascomycetes > Sordariomycetes)
Projected from a reference pathway through KEGG orthologs, so not all of it need apply to this organism.
Only part of this genome's gene assignments is listed here. (part 7 of 8)

Further reactions:
  Pyridoxamine phosphate <=> Pyridoxamine. ATP + Pyridoxamine <=> ADP + Pyridoxamine phosphate (R02493, EC 2.7.1.35). Catalysed by pyridoxine kinase: UV8b_02581.
  D-Gluconic acid <=> D-Glucono-1,5-lactone. D-Glucono-1,5-lactone + H2O <=> D-Gluconic acid (R01519, EC 3.1.1.17). Catalysed by gluconolactonase: UV8b_05157.
  D-Gluconic acid <=> 6-Phospho-D-gluconate. ATP + D-Gluconic acid <=> ADP + 6-Phospho-D-gluconate (R01737, EC 2.7.1.12). Catalysed by gluconokinase: UV8b_02628 (66063406).
  2-Dehydro-3-deoxy-D-gluconate <=> (4S)-4,6-Dihydroxy-2,5-dioxohexanoate. 2-Dehydro-3-deoxy-D-gluconate + NAD+ <=> (4S)-4,6-Dihydroxy-2,5-dioxohexanoate + NADH + H+ (R01542, EC 1.1.1.127). Catalysed by 2-dehydro-3-deoxy-D-gluconate 5-dehydrogenase: UV8b_05902 (66066679).
  O-Phospho-L-serine <=> L-Cysteine. O-Phospho-L-serine + Hydrogen sulfide <=> L-Cysteine + Orthophosphate (R07274, EC 2.5.1.47). Catalysed by cysteine synthase: UV8b_02860, UV8b_05699.
  Thiamine <=> 5-(2-Hydroxyethyl)-4-methylthiazole + 4-Amino-5-hydroxymethyl-2-methylpyrimidine. Thiamine + H2O <=> 4-Amino-5-hydroxymethyl-2-methylpyrimidine + 5-(2-Hydroxyethyl)-4-methylthiazole + H+ (R02133, EC 3.5.99.2). Catalysed by hydroxymethylpyrimidine/phosphomethylpyrimidine kinase / thiaminase: UV8b_07887.
  4-Amino-5-aminomethyl-2-methylpyrimidine <=> 4-Amino-5-hydroxymethyl-2-methylpyrimidine. 4-Amino-5-aminomethyl-2-methylpyrimidine + H2O <=> 4-Amino-5-hydroxymethyl-2-methylpyrimidine + Ammonia (R09993, EC 3.5.99.2, 3.5.99.-). Catalysed by hydroxymethylpyrimidine/phosphomethylpyrimidine kinase / thiaminase: UV8b_07887; thiamine phosphate phosphatase / amino-HMP aminohydrolase: UV8b_02523.
  Androstenedione <=> 5alpha-Androstane-3,17-dione. 5alpha-Androstane-3,17-dione + NADP+ <=> Androstenedione + NADPH + H+ (R10242, EC 1.3.1.22). Catalysed by 3-oxo-5-alpha-steroid 4-dehydrogenase 1: UV8b_05976; 3-oxo-5-alpha-steroid 4-dehydrogenase 3 / polyprenol reductase: UV8b_02889.
  Estrone <=> Estradiol-17beta. Estradiol-17beta + NAD+ <=> Estrone + NADH + H+ (R02352, EC 1.1.1.62). Catalysed by 17beta-estradiol 17-dehydrogenase / very-long-chain 3-oxoacyl-CoA reductase: UV8b_05007 (66065785).
  Estriol <=> 16alpha-Hydroxyestrone. Estriol + NAD+ <=> 16alpha-Hydroxyestrone + NADH + H+ (R04681, EC 1.1.1.62). Catalysed by 17beta-estradiol 17-dehydrogenase / very-long-chain 3-oxoacyl-CoA reductase: UV8b_05007.
  Estriol <=> 16alpha-Hydroxyestrone. Estriol + NADP+ <=> 16alpha-Hydroxyestrone + NADPH + H+ (R04682, EC 1.1.1.62). Catalysed by 17beta-estradiol 17-dehydrogenase / very-long-chain 3-oxoacyl-CoA reductase: UV8b_05007.
  Estrone <=> Estradiol-17beta. Estradiol-17beta + NADP+ <=> Estrone + NADPH + H+ (R02353, EC 1.1.1.62). Catalysed by 17beta-estradiol 17-dehydrogenase / very-long-chain 3-oxoacyl-CoA reductase: UV8b_05007.
  dTTP <=> dTMP. dTTP + H2O <=> dTMP + Diphosphate (R11323, EC 3.6.1.-). Catalysed by nucleoside triphosphate pyrophosphatase: UV8b_01565.
  Thymidine <=> dTMP. dTMP + H2O <=> Thymidine + Orthophosphate (R01569, EC 3.1.3.89). Catalysed by 5'-deoxynucleotidase: UV8b_05001.
  8-Amino-7-oxononanoate <=> 7,8-Diaminononanoate. Spermidine + 8-Amino-7-oxononanoate <=> N-(3-Aminopropyl)-4-aminobutanal + 7,8-Diaminononanoate (R13517, EC 2.6.1.127). Catalysed by bifunctional dethiobiotin synthetase / spermidine---8-amino-7-oxononanoate transaminase: UV8b_00537.
  7,8-Diaminononanoate <=> 8-Amino-7-(carboxyamino)nonanoate. 7,8-Diaminononanoate + CO2 <=> 8-Amino-7-(carboxyamino)nonanoate (R12933, EC 6.3.3.3). Catalysed by bifunctional dethiobiotin synthetase / spermidine---8-amino-7-oxononanoate transaminase: UV8b_00537.
  Biotin <=> Biotinyl-5'-AMP. ATP + Biotin <=> Diphosphate + Biotinyl-5'-AMP (R01074, EC 6.3.4.10, 6.3.4.11, 6.3.4.15, 6.3.4.9). Catalysed by biotin---protein ligase: UV8b_00789 (66061567).
  Biotinyl-5'-AMP <=> Holo-[carboxylase]. Biotinyl-5'-AMP + Apo-[carboxylase] <=> AMP + Holo-[carboxylase] (R05145, EC 6.3.4.10, 6.3.4.11, 6.3.4.15, 6.3.4.9). Catalysed by biotin---protein ligase: UV8b_00789.
  (S)-Ureidoglycine <=> (S)-Ureidoglycolate. (S)-Ureidoglycine + H2O <=> (S)-Ureidoglycolate + Ammonia (R05554, EC 3.5.3.26). Catalysed by (S)-ureidoglycine aminohydrolase: UV8b_05926 (66066703).
  (S)-Ureidoglycolate <=> Urea. (S)-Ureidoglycolate <=> Glyoxylate + Urea (R00776, EC 4.3.2.3). Catalysed by ureidoglycolate lyase: UV8b_00339 (66061117).
  Urea <=> HCO3-. Urea + 2 H2O <=> HCO3- + 2 Ammonia (R13420, EC 3.5.1.5). Catalysed by urease: UV8b_04204 (66064982).
  Starch <=> alpha-D-Glucose. Starch + H2O <=> D-Glucose + Starch (R01790, EC 3.2.1.3). Catalysed by glucoamylase: UV8b_04918.
  Starch <=> Dextrin. Starch <=> Dextrin + Maltose (R02112, EC 3.2.1.1). Catalysed by alpha-amylase: UV8b_05889 (66066666), UV8b_07614 (66068391).
  Maltodextrin <=> Maltose. Maltodextrin + H2O <=> Maltose (R11262, EC 3.2.1.1). Catalysed by alpha-amylase: UV8b_05889, UV8b_07614.
  Maltose <=> D-Glucose. Maltose + H2O <=> 2 D-Glucose (R00028, EC 3.2.1.20). Catalysed by alpha-glucosidase: UV8b_04728, UV8b_04775, UV8b_05418.
  4a-Hydroxytetrahydrobiopterin <=> Dihydrobiopterin. 4a-Hydroxytetrahydrobiopterin <=> Dihydrobiopterin + H2O (R04734, EC 4.2.1.96). Catalysed by 4a-hydroxytetrahydrobiopterin dehydratase: UV8b_06800 (66067577).
  Tetrahydrobiopterin <=> 7,8-Dihydrobiopterin. Tetrahydrobiopterin + NADP+ <=> 7,8-Dihydrobiopterin + NADPH + H+ (R11765, EC 1.5.1.3). Catalysed by dihydrofolate reductase: UV8b_02905.
  Naringenin <=> Naringenin 7-O-beta-D-glucoside. Naringenin 7-O-beta-D-glucoside + H2O <=> Naringenin + beta-D-Glucose (R13081, EC 3.2.1.21). Catalysed by beta-glucosidase: UV8b_03154, UV8b_03444, UV8b_04646, UV8b_04781, UV8b_06684.
  Tyramine <=> 4-Hydroxyphenylacetaldehyde. Tyramine + H2O + Oxygen <=> 4-Hydroxyphenylacetaldehyde + Ammonia + Hydrogen peroxide (R02382, EC 1.4.3.21). Catalysed by primary-amine oxidase: UV8b_01895, UV8b_03324.
  Very-long-chain acyl-CoA <=> Very-long-chain trans-2,3-dehydroacyl-CoA. Very-long-chain acyl-CoA + NADP+ <=> Very-long-chain trans-2,3-dehydroacyl-CoA + NADPH + H+ (R10828, EC 1.3.1.93). Catalysed by very-long-chain enoyl-CoA reductase: UV8b_00632 (66061410).
  1,3-Diaminopropane <=> 3-Aminopropanal. 1,3-Diaminopropane + Oxygen + H2O <=> 3-Aminopropanal + Ammonia + Hydrogen peroxide (R03139, EC 1.4.3.21). Catalysed by primary-amine oxidase: UV8b_01895, UV8b_03324.
  (S)-4-Hydroxymandelonitrile <=> Dhurrin. Dhurrin + H2O <=> (S)-4-Hydroxymandelonitrile + beta-D-Glucose (R10035, EC 3.2.1.21). Catalysed by beta-glucosidase: UV8b_00809; beta-glucosidase: UV8b_03154, UV8b_03444, UV8b_04646, UV8b_04781, UV8b_06684.
  Sphinganine <=> Sphinganine 1-phosphate. ATP + Sphinganine <=> ADP + Sphinganine 1-phosphate (R02976, EC 2.7.1.91). Catalysed by sphingosine kinase: UV8b_00151.
  Sphinganine 1-phosphate <=> Ethanolamine phosphate. Sphinganine 1-phosphate <=> Ethanolamine phosphate + Hexadecanal (R02464, EC 4.1.2.27). Catalysed by sphinganine-1-phosphate aldolase: UV8b_07359.
  Sphinganine <=> Dihydroceramide. Dihydroceramide + H2O <=> Fatty acid + Sphinganine (R06518, EC 3.5.1.23). Catalysed by dihydroceramidase: UV8b_05545 (66066322); neutral ceramidase: UV8b_04619, UV8b_07341.
  Dihydroceramide <=> Phytoceramide. Dihydroceramide + 2 Ferrocytochrome b5 + Oxygen + 2 H+ <=> Phytoceramide + 2 Ferricytochrome b5 + H2O (R06526, EC 1.14.18.5). Catalysed by sphinganine C4-monooxygenase: UV8b_06056 (66066833), UV8b_06293 (66067070).
  Sphinganine <=> Sphinganine 1-phosphate. Sphinganine 1-phosphate + H2O <=> Sphinganine + Orthophosphate (R06520, EC 3.1.3.4, 3.1.3.-). Catalysed by dihydrosphingosine 1-phosphate phosphatase: UV8b_08246 (66069023).
  Sphinganine <=> Phytosphingosine. Sphinganine + 2 Ferrocytochrome b5 + Oxygen + 2 H+ <=> Phytosphingosine + 2 Ferricytochrome b5 + H2O (R06525, EC 1.14.18.5). Catalysed by sphinganine C4-monooxygenase: UV8b_06056, UV8b_06293.
  Phytosphingosine <=> Phytoceramide. C26-CoA + Phytosphingosine <=> CoA + Phytoceramide (R06527, EC 2.3.1.297). Catalysed by very-long-chain ceramide synthase: UV8b_01891, UV8b_06519.
  Phytosphingosine <=> Phytoceramide. Phytoceramide + H2O <=> Fatty acid + Phytosphingosine (R06528, EC 3.5.1.23). Catalysed by neutral ceramidase: UV8b_04619, UV8b_07341.
  N-Acylsphingosine <=> Sphingomyelin. Sphingomyelin + H2O <=> N-Acylsphingosine + Choline phosphate (R02541, EC 3.1.4.12). Catalysed by sphingomyelin phosphodiesterase: UV8b_00538 (66061316); sphingomyelin phosphodiesterase 2: UV8b_02575 (66063353).
  Galactosylceramide <=> GM4. Galactosylceramide + N-Acetylneuraminate <=> GM4 + H2O (R04018, EC 3.2.1.18). Catalysed by sialidase-1: UV8b_00974 (66061752).
  S-(Hydroxymethyl)glutathione <=> S-Formylglutathione. S-(Hydroxymethyl)glutathione + NAD+ <=> S-Formylglutathione + NADH + H+ (R06983, EC 1.1.1.284). Catalysed by S-(hydroxymethyl)glutathione dehydrogenase / alcohol dehydrogenase: UV8b_00364.
  S-Formylglutathione <=> Formate. S-Formylglutathione + H2O <=> Formate + Glutathione (R00527, EC 3.1.2.12). Catalysed by S-formylglutathione hydrolase: UV8b_03524 (66064302).
  Molybdoenzyme molybdenum cofactor <=> Thio-molybdenum cofactor. Molybdoenzyme molybdenum cofactor + L-Cysteine + Reduced acceptor + H+ <=> Thio-molybdenum cofactor + L-Alanine + H2O + Acceptor (R11583, EC 2.8.1.9). Catalysed by molybdenum cofactor sulfurtransferase: UV8b_02530 (66063308).
  Dopamine <=> 3,4-Dihydroxyphenylacetaldehyde. Dopamine + H2O + Oxygen <=> 3,4-Dihydroxyphenylacetaldehyde + Ammonia + Hydrogen peroxide (R04300, EC 1.4.3.21). Catalysed by primary-amine oxidase: UV8b_01895, UV8b_03324.
  5-Oxoproline <=> L-Glutamate. ATP + 5-Oxoproline + 2 H2O <=> ADP + Orthophosphate + L-Glutamate (R00251, EC 3.5.2.9). Catalysed by 5-oxoprolinase (ATP-hydrolysing): UV8b_00372 (66061150).
  Propanoate <=> Propanoyl-CoA. ATP + Propanoate + CoA <=> AMP + Diphosphate + Propanoyl-CoA (R00925, EC 6.2.1.1, 6.2.1.17). Catalysed by acetyl-CoA synthetase: UV8b_08076; propionyl-CoA synthetase: UV8b_07277 (66068054).
  Propanoate <=> Propanoyl phosphate. ATP + Propanoate <=> ADP + Propanoyl phosphate (R01353, EC 2.7.2.1). Catalysed by acetate kinase: UV8b_01243.
  D-Tagatose 6-phosphate <=> D-Tagatose 1,6-bisphosphate. D-Tagatose 6-phosphate + ATP <=> D-Tagatose 1,6-bisphosphate + ADP (R03236, EC 2.7.1.11). Catalysed by 6-phosphofructokinase 1: UV8b_02279.
  D-Tagatose 6-phosphate <=> D-Tagatose 1,6-bisphosphate. CTP + D-Tagatose 6-phosphate <=> CDP + D-Tagatose 1,6-bisphosphate (R03237, EC 2.7.1.11). Catalysed by 6-phosphofructokinase 1: UV8b_02279.
  D-Tagatose 6-phosphate <=> D-Tagatose 1,6-bisphosphate. UTP + D-Tagatose 6-phosphate <=> UDP + D-Tagatose 1,6-bisphosphate (R03238, EC 2.7.1.11). Catalysed by 6-phosphofructokinase 1: UV8b_02279.
  D-Tagatose 6-phosphate <=> D-Tagatose 1,6-bisphosphate. ITP + D-Tagatose 6-phosphate <=> IDP + D-Tagatose 1,6-bisphosphate (R03239, EC 2.7.1.11). Catalysed by 6-phosphofructokinase 1: UV8b_02279.
  myo-Inositol 4-phosphate <=> myo-Inositol. myo-Inositol 4-phosphate + H2O <=> myo-Inositol + Orthophosphate (R01186, EC 3.1.3.25). Catalysed by myo-inositol-1(or 4)-monophosphatase: UV8b_00934.
  D-myo-Inositol 1,4,5-trisphosphate <=> 1D-myo-Inositol 1,4,5,6-tetrakisphosphate. ATP + D-myo-Inositol 1,4,5-trisphosphate <=> ADP + 1D-myo-Inositol 1,4,5,6-tetrakisphosphate (R05800, EC 2.7.1.151). Catalysed by inositol-polyphosphate multikinase: UV8b_00988.
  1D-myo-Inositol 1,4,5,6-tetrakisphosphate <=> 1D-myo-Inositol 1,3,4,5,6-pentakisphosphate. ATP + 1D-myo-Inositol 1,4,5,6-tetrakisphosphate <=> ADP + 1D-myo-Inositol 1,3,4,5,6-pentakisphosphate (R05801, EC 2.7.1.151). Catalysed by inositol-polyphosphate multikinase: UV8b_00988.
  4-Aminobutyraldehyde <=> 4-Aminobutanoate. 4-Aminobutyraldehyde + NADP+ + H2O <=> 4-Aminobutanoate + NADPH + H+ (R01986, EC 1.2.1.3). Catalysed by aldehyde dehydrogenase (NAD+): UV8b_03255, UV8b_03576, UV8b_06184, UV8b_06649.
  4-Aminobutyraldehyde <=> 4-Aminobutanoate. 4-Aminobutyraldehyde + NAD+ + H2O <=> 4-Aminobutanoate + NADH + H+ (R02549, EC 1.2.1.3). Catalysed by aldehyde dehydrogenase (NAD+): UV8b_03255, UV8b_03576, UV8b_06184, UV8b_06649.
  N-Methylputrescine <=> 1-Methylpyrrolinium. N-Methylputrescine + Oxygen + H+ <=> 1-Methylpyrrolinium + Hydrogen peroxide + Ammonia (R04027, EC 1.4.3.21). Catalysed by primary-amine oxidase: UV8b_01895, UV8b_03324.
  Spermidine <=> 1,3-Diaminopropane + 4-Aminobutyraldehyde. Spermidine + Oxygen + H2O <=> 1,3-Diaminopropane + 4-Aminobutyraldehyde + Hydrogen peroxide (R01914, EC 1.5.3.14). Catalysed by polyamine oxidase: UV8b_05155.
  5-Hydroxy-L-tryptophan <=> 5-Hydroxy-N-formylkynurenine. 5-Hydroxy-L-tryptophan + Oxygen <=> 5-Hydroxy-N-formylkynurenine (R02702, EC 1.13.11.52). Catalysed by indoleamine 2,3-dioxygenase: UV8b_01155, UV8b_04745, UV8b_07502.
  3,4-Dihydroxymandelaldehyde <=> 3,4-Dihydroxyphenylethyleneglycol. 3,4-Dihydroxyphenylethyleneglycol + NAD+ <=> 3,4-Dihydroxymandelaldehyde + NADH + H+ (R04880, EC 1.1.1.1). Catalysed by S-(hydroxymethyl)glutathione dehydrogenase / alcohol dehydrogenase: UV8b_00364.
  3'-Phosphoadenylyl sulfate <=> Adenylyl sulfate. 3'-Phosphoadenylyl sulfate + H2O <=> Adenylyl sulfate + Orthophosphate (R00508, EC 3.1.3.7). Catalysed by 3'(2'), 5'-bisphosphate nucleotidase: UV8b_01972 (66062750), UV8b_05682 (66066459).
  Lactose <=> alpha-D-Glucose + D-Galactose. Lactose + H2O <=> alpha-D-Glucose + D-Galactose (R01678, EC 3.2.1.23). Catalysed by beta-galactosidase: UV8b_07140 (66067917).
  Raffinose <=> Sucrose. Raffinose + H2O <=> D-Galactose + Sucrose (R01103, EC 3.2.1.22). Catalysed by alpha-galactosidase: UV8b_00833 (66061611), UV8b_01853 (66062631).
  Raffinose <=> Melibiose. Raffinose + H2O <=> Melibiose + D-Fructose (R02410, EC 3.2.1.26). Catalysed by beta-fructofuranosidase: UV8b_00190, UV8b_04720.
  Melibiose <=> D-Glucose. Melibiose + H2O <=> D-Galactose + D-Glucose (R01101, EC 3.2.1.22). Catalysed by alpha-galactosidase: UV8b_00833, UV8b_01853.
  Stachyose <=> D-Gal alpha 1->6D-Gal alpha 1->6D-Glucose. Stachyose + H2O <=> D-Gal alpha 1->6D-Gal alpha 1->6D-Glucose + D-Fructose (R03635, EC 3.2.1.26). Catalysed by beta-fructofuranosidase: UV8b_00190, UV8b_04720.
  D-Gal alpha 1->6D-Gal alpha 1->6D-Glucose <=> D-Galactose. D-Gal alpha 1->6D-Gal alpha 1->6D-Glucose + H2O <=> D-Galactose + Melibiose (R05549, EC 3.2.1.22). Catalysed by alpha-galactosidase: UV8b_00833, UV8b_01853.
  Raffinose <=> Stachyose. Stachyose + H2O <=> Raffinose + D-Galactose (R03634, EC 3.2.1.22). Catalysed by alpha-galactosidase: UV8b_00833, UV8b_01853.
  1-Alkyl-2-acylglycerol <=> 1-Alkyl-2-acylglycerophosphoethanolamine. CDP-ethanolamine + 1-Alkyl-2-acylglycerol <=> CMP + 1-Alkyl-2-acylglycerophosphoethanolamine (R06364, EC 2.7.8.1). Catalysed by ethanolaminephosphotransferase: UV8b_01713, UV8b_04346.
  sn-Glycerol 3-phosphate <=> Glycerol. sn-Glycerol 3-phosphate + H2O <=> Glycerol + Orthophosphate (R00841, EC 3.1.3.21). Catalysed by glycerol-1-phosphatase: UV8b_01981 (66062759).
  sn-Glycerol 3-phosphate <=> Glycerone phosphate. sn-Glycerol 3-phosphate + NAD+ <=> Glycerone phosphate + NADH + H+ (R00842, EC 1.1.1.8). Catalysed by glycerol-3-phosphate dehydrogenase (NAD+): UV8b_03608 (66064386).
  sn-Glycerol 3-phosphate <=> Glycerol. ATP + Glycerol <=> ADP + sn-Glycerol 3-phosphate (R00847, EC 2.7.1.30). Catalysed by glycerol kinase: UV8b_00403 (66061181).
  sn-Glycerol 3-phosphate <=> Glycerone phosphate. sn-Glycerol 3-phosphate + FAD <=> Glycerone phosphate + FADH2 (R00848, EC 1.1.5.3). Catalysed by glycerol-3-phosphate dehydrogenase: UV8b_00401 (66061179).
  1-Acyl-sn-glycerol 3-phosphate <=> Acylglycerone phosphate. 1-Acyl-sn-glycerol 3-phosphate + NADP+ <=> Acylglycerone phosphate + NADPH + H+ (R02756, EC 1.1.1.101). Catalysed by 1-acylglycerone phosphate reductase: UV8b_06045 (66066822).
  O-Alkylglycerone phosphate <=> 1-Alkyl-sn-glycero-3-phosphate. 1-Alkyl-sn-glycero-3-phosphate + NADP+ <=> O-Alkylglycerone phosphate + NADPH + H+ (R04360, EC 1.1.1.101). Catalysed by 1-acylglycerone phosphate reductase: UV8b_06045.
  2-Acetyl-1-alkyl-sn-glycero-3-phosphocholine <=> 1-Organyl-2-lyso-sn-glycero-3-phosphocholine. Acetyl-CoA + 1-Organyl-2-lyso-sn-glycero-3-phosphocholine <=> CoA + 2-Acetyl-1-alkyl-sn-glycero-3-phosphocholine (R03437, EC 2.3.1.67). Catalysed by lysophospholipid acyltransferase: UV8b_06351.
  1-Organyl-2-lyso-sn-glycero-3-phosphocholine <=> 1-Radyl-2-acyl-sn-glycero-3-phosphocholine. 1-Radyl-2-acyl-sn-glycero-3-phosphocholine + H2O <=> 1-Organyl-2-lyso-sn-glycero-3-phosphocholine + Carboxylate (R07387, EC 3.1.1.4). Catalysed by TAG lipase / steryl ester hydrolase / phospholipase A2 / LPA acyltransferase: UV8b_03235; cytosolic phospholipase A2: UV8b_00932.
  2-Acetyl-1-alkyl-sn-glycero-3-phosphocholine <=> 1-Organyl-2-lyso-sn-glycero-3-phosphocholine. 2-Acetyl-1-alkyl-sn-glycero-3-phosphocholine + H2O <=> 1-Organyl-2-lyso-sn-glycero-3-phosphocholine + Acetate (R04452, EC 3.1.1.47). Catalysed by platelet-activating factor acetylhydrolase: UV8b_01829 (66062607), UV8b_06629 (66067406); platelet-activating factor acetylhydrolase IB subunit alpha: UV8b_01046 (66061824).
  1,2-Diacyl-sn-glycerol <=> Triacylglycerol. Phospholipid + 1,2-Diacyl-sn-glycerol <=> Lysophospholipid + Triacylglycerol (R05333, EC 2.3.1.158). Catalysed by phospholipid:diacylglycerol acyltransferase: UV8b_03034 (66063812).
  1,2-Diacyl-sn-glycerol <=> Phosphatidate. CTP + 1,2-Diacyl-sn-glycerol <=> CDP + Phosphatidate (R09944, EC 2.7.1.174). Catalysed by diacylglycerol kinase (CTP): UV8b_00765 (66061543).
  N-Acetyl-D-glucosamine 6-phosphate <=> D-Glucosamine 6-phosphate. N-Acetyl-D-glucosamine 6-phosphate + H2O <=> D-Glucosamine 6-phosphate + Acetate (R02059, EC 3.5.1.25). Catalysed by N-acetylglucosamine-6-phosphate deacetylase: UV8b_05348 (66066125).
  cis-4-Hydroxy-D-proline <=> 1-Pyrroline-4-hydroxy-2-carboxylate. cis-4-Hydroxy-D-proline + Oxygen <=> 1-Pyrroline-4-hydroxy-2-carboxylate + Hydrogen peroxide (R04221, EC 1.4.3.3). Catalysed by D-amino-acid oxidase: UV8b_04468.
  3-(Methylthio)propanoate <=> 1,2-Dihydroxy-5-(methylthio)pent-1-en-3-one. 1,2-Dihydroxy-5-(methylthio)pent-1-en-3-one + Oxygen <=> 3-(Methylthio)propanoate + Formate + CO (R07363, EC 1.13.11.53). Catalysed by 1,2-dihydroxy-3-keto-5-methylthiopentene dioxygenase: UV8b_03733.
  1-Aminocyclopropane-1-carboxylate <=> 2-Oxobutanoate. 1-Aminocyclopropane-1-carboxylate + H2O <=> 2-Oxobutanoate + Ammonia (R00997, EC 3.5.99.7). Catalysed by 1-aminocyclopropane-1-carboxylate deaminase: UV8b_00095 (66060873).
  Methanol <=> Formaldehyde. Methanol + Oxygen <=> Formaldehyde + Hydrogen peroxide (R00608, EC 1.1.3.13). Catalysed by alcohol oxidase: UV8b_04768 (66065546).
  Phytic acid <=> 1-Diphosinositol pentakisphosphate. ATP + Phytic acid <=> ADP + 1-Diphosinositol pentakisphosphate (R05799, EC 2.7.4.24). Catalysed by inositol-hexakisphosphate/diphosphoinositol-pentakisphosphate 1-kinase: UV8b_01110 (66061888).
  1-Diphosinositol pentakisphosphate <=> 1D-myo-Inositol 1,5-bis(diphosphate) 2,3,4,6-tetrakisphosphate. ATP + 1-Diphosinositol pentakisphosphate <=> ADP + 1D-myo-Inositol 1,5-bis(diphosphate) 2,3,4,6-tetrakisphosphate (R10548, EC 2.7.4.21). Catalysed by inositol-hexakisphosphate 5-kinase: UV8b_05587 (66066364).
  Phytic acid <=> 5-PP-InsP5. ATP + Phytic acid <=> ADP + 5-PP-InsP5 (R09087, EC 2.7.4.21). Catalysed by inositol-hexakisphosphate 5-kinase: UV8b_05587.
  5-PP-InsP5 <=> 1D-myo-Inositol 1,5-bis(diphosphate) 2,3,4,6-tetrakisphosphate. ATP + 5-PP-InsP5 <=> ADP + 1D-myo-Inositol 1,5-bis(diphosphate) 2,3,4,6-tetrakisphosphate (R08964, EC 2.7.4.24). Catalysed by inositol-hexakisphosphate/diphosphoinositol-pentakisphosphate 1-kinase: UV8b_01110.
  Lactosylceramide <=> Globotriaosylceramide. H2O + Globotriaosylceramide <=> D-Galactose + Lactosylceramide (R05961, EC 3.2.1.22). Catalysed by alpha-galactosidase: UV8b_00833, UV8b_01853.
  Globotriaosylceramide <=> Globoside. H2O + Globoside <=> N-Acetyl-D-galactosamine + Globotriaosylceramide (R05963, EC 3.2.1.52). Catalysed by hexosaminidase: UV8b_01484.
  GM3 <=> GM2. GM2 + H2O <=> GM3 + N-Acetyl-D-galactosamine (R06004, EC 3.2.1.52). Catalysed by hexosaminidase: UV8b_01484.
  Pectate <=> D-Galacturonate. Pectate + H2O <=> D-Galacturonate + Pectate (R01982, EC 3.2.1.15, 3.2.1.67). Catalysed by polygalacturonase: UV8b_03065; galacturan 1,4-alpha-galacturonidase: UV8b_03450.
  Phosphatidylethanolamine <=> Phosphatidate. Phosphatidylethanolamine + H2O <=> Ethanolamine + Phosphatidate (R02051, EC 3.1.4.4). Catalysed by phospholipase D1/2: UV8b_00924, UV8b_04604.
  CDP-diacylglycerol <=> Phosphatidylglycerophosphate. CDP-diacylglycerol + sn-Glycerol 3-phosphate <=> CMP + Phosphatidylglycerophosphate (R01801, EC 2.7.8.5). Catalysed by CDP-diacylglycerol---glycerol-3-phosphate 3-phosphatidyltransferase: UV8b_07092 (66067869).
  Phosphatidylglycerophosphate <=> Phosphatidylglycerol. Phosphatidylglycerophosphate + H2O <=> Phosphatidylglycerol + Orthophosphate (R02029, EC 3.1.3.27). Catalysed by phosphatidylglycerophosphatase: UV8b_04249 (66065027).
  CDP-diacylglycerol + Phosphatidylglycerol <=> Cardiolipin. Phosphatidylglycerol + CDP-diacylglycerol <=> Cardiolipin + CMP (R02030, EC 2.7.8.41). Catalysed by cardiolipin synthase (CMP-forming): UV8b_06333 (66067110).
  D-Glucose 6-phosphate <=> D-Glucose. ATP + D-Glucose <=> ADP + D-Glucose 6-phosphate (R00299, EC 2.7.1.1). Catalysed by hexokinase: UV8b_01923, UV8b_02335, UV8b_05345.
  D-Glucose 6-phosphate <=> D-Fructose 6-phosphate (R00771, EC 5.3.1.9). Catalysed by glucose-6-phosphate isomerase: UV8b_01012.
  D-Glucose 6-phosphate <=> 1D-myo-Inositol 3-phosphate (R07324, EC 5.5.1.4). Catalysed by myo-inositol-1-phosphate synthase: UV8b_00260 (66061038).
  D-Ornithine <=> 5-Amino-2-oxopentanoic acid. D-Ornithine + H2O + Oxygen <=> 5-Amino-2-oxopentanoic acid + Ammonia + Hydrogen peroxide (R02457, EC 1.4.3.3). Catalysed by D-amino-acid oxidase: UV8b_04468.
  D-Ornithine <=> D-Arginine. D-Arginine + H2O <=> D-Ornithine + Urea (R02458, EC 3.5.3.10). Catalysed by guanidinobutyrase / D-arginase: UV8b_01775 (66062553).
  Lactosylceramide <=> Glucosylceramide. Lactosylceramide + H2O <=> Glucosylceramide + D-Galactose (R03355, EC 3.2.1.23). Catalysed by beta-galactosidase: UV8b_07140.
  Lactosylceramide sulfate <=> Gangliotriaosylceramide-II3 sulfate. Gangliotriaosylceramide-II3 sulfate + H2O <=> Lactosylceramide sulfate + N-Acetyl-D-galactosamine (R12963, EC 3.2.1.52). Catalysed by hexosaminidase: UV8b_01484.
  Glutathione <=> Cys-Gly. Glutathione + H2O <=> Cys-Gly + L-Glutamate (R00494, EC 3.4.19.13). Catalysed by gamma-glutamyltranspeptidase / glutathione hydrolase: UV8b_00599 (66061377), UV8b_01341 (66062119), UV8b_07646 (66068423).
  Cys-Gly <=> Glycine + L-Cysteine. Cys-Gly + H2O <=> L-Cysteine + Glycine (R00899, EC 3.4.13.-). Catalysed by Cys-Gly metallodipeptidase DUG1: UV8b_04527 (66065305).
  Glutathione <=> (5-L-Glutamyl)-L-amino acid. Glutathione + L-Amino acid <=> Cys-Gly + (5-L-Glutamyl)-L-amino acid (R01262, EC 2.3.2.2). Catalysed by gamma-glutamyltranspeptidase / glutathione hydrolase: UV8b_00599, UV8b_01341, UV8b_07646.
  Glutathione <=> R-S-Glutathione. RX + Glutathione <=> Halide + R-S-Glutathione (R03522, EC 2.5.1.18). Catalysed by glutathione S-transferase: UV8b_01805 (66062583); glutathione S-transferase kappa 1: UV8b_02906 (66063684).
  R-S-Glutathione <=> R-S-Cysteinylglycine. R-S-Glutathione + H2O <=> R-S-Cysteinylglycine + L-Glutamate (R03916, EC 2.3.2.2). Catalysed by gamma-glutamyltranspeptidase / glutathione hydrolase: UV8b_00599, UV8b_01341, UV8b_07646.
  R-S-Cysteinylglycine <=> S-Substituted L-cysteine. R-S-Cysteinylglycine + H2O <=> S-Substituted L-cysteine + Glycine (R04951, EC 3.4.13.-). Catalysed by Cys-Gly metallodipeptidase DUG1: UV8b_04527.
  Glutathione disulfide <=> Glutathione. 2 Glutathione + NADP+ <=> Glutathione disulfide + NADPH + H+ (R00115, EC 1.8.1.7). Catalysed by glutathione reductase (NADPH): UV8b_08190 (66068967).
  Glutathione <=> 5-Oxoproline + Cys-Gly. Glutathione <=> Cys-Gly + 5-Oxoproline (R11861, EC 4.3.2.7). Catalysed by glutathione-specific gamma-glutamylcyclotransferase: UV8b_02492 (66063270).
  Glutathione disulfide <=> Glutathione. 2 Glutathione + ROOH <=> Glutathione disulfide + H2O + ROH (R12578, EC 1.11.1.27). Catalysed by glutaredoxin/glutathione-dependent peroxiredoxin: UV8b_03236 (66064014).
  Dolichyl diphosphate <=> Dolichyl phosphate. Dolichyl diphosphate + H2O <=> Dolichyl phosphate + Orthophosphate (R01004, EC 3.6.1.43). Catalysed by dolichyldiphosphatase: UV8b_03079 (66063857).
  Nitroalkane <=> Nitrite. Ethylnitronate + Oxygen + Reduced FMN <=> Acetaldehyde + Nitrite + FMN + H2O (R00025, EC 1.13.12.16). Catalysed by nitronate monooxygenase: UV8b_07291 (66068068).
  P1,P3-Bis(5'-adenosyl) triphosphate <=> ADP. P1,P3-Bis(5'-adenosyl) triphosphate + H2O <=> ADP + AMP (R00187, EC 3.6.1.29). Catalysed by bis(5'-adenosyl)-triphosphatase: UV8b_01193 (66061971).
  4-Hydroxy-2-oxoglutarate <=> Glyoxylate. 4-Hydroxy-2-oxoglutarate <=> Pyruvate + Glyoxylate (R00470, EC 4.1.3.16). Catalysed by 4-hydroxy-2-oxoglutarate aldolase: UV8b_07637, UV8b_07692.
  Nitrile <=> Ammonia. Nitrile + 2 H2O <=> Carboxylate + Ammonia (R00540, EC 3.5.5.1). Catalysed by nitrilase: UV8b_06005.
  L-Asparagine <=> L-Aspartate. ATP + L-Aspartate + L-Glutamine + H2O <=> AMP + Diphosphate + L-Asparagine + L-Glutamate (R00578, EC 6.3.5.4). Catalysed by asparagine synthase (glutamine-hydrolysing): UV8b_04621 (66065399).
  ITP <=> IMP. ITP + H2O <=> IMP + Diphosphate (R00720, EC 3.6.1.66). Catalysed by XTP/dITP diphosphohydrolase: UV8b_03208.
  ITP <=> IDP. ATP + IDP <=> ADP + ITP (R00722, EC 2.7.4.6). Catalysed by nucleoside-diphosphate kinase: UV8b_06736.
  Ethanol <=> Acetaldehyde. Ethanol + NADP+ <=> Acetaldehyde + NADPH + H+ (R00746, EC 1.1.1.2). Catalysed by alcohol dehydrogenase (NADP+): UV8b_03405, UV8b_05565.
  Ethanol <=> Acetaldehyde. Ethanol + NAD+ <=> Acetaldehyde + NADH + H+ (R00754, EC 1.1.1.1). Catalysed by S-(hydroxymethyl)glutathione dehydrogenase / alcohol dehydrogenase: UV8b_00364.
  2-(alpha-Hydroxyethyl)thiamine diphosphate <=> Acetaldehyde. Acetaldehyde + Thiamin diphosphate <=> 2-(alpha-Hydroxyethyl)thiamine diphosphate (R00755, EC 4.1.1.1). Catalysed by pyruvate decarboxylase: UV8b_03049 (66063827), UV8b_07786 (66068563).
  D-Sorbitol <=> D-Fructose. D-Sorbitol + NAD+ <=> D-Fructose + NADH + H+ (R00875, EC 1.1.1.14). Catalysed by L-iditol 2-dehydrogenase: UV8b_05904.
  Dolichyl phosphate D-mannose <=> GDP-mannose + Dolichyl phosphate. GDP-mannose + Dolichyl phosphate <=> GDP + Dolichyl phosphate D-mannose (R01009, EC 2.4.1.83). Catalysed by dolichol phosphate-mannose biosynthesis regulatory protein: UV8b_03998; dolichol-phosphate mannosyltransferase subunit 3: UV8b_00803 (66061581).
  D-Ribose <=> D-Ribose 5-phosphate. ATP + D-Ribose <=> ADP + D-Ribose 5-phosphate (R01051, EC 2.7.1.15). Catalysed by ribokinase: UV8b_01210 (66061988).
  ADP-ribose <=> D-Ribose 5-phosphate. ADP-ribose + H2O <=> AMP + D-Ribose 5-phosphate (R01054, EC 3.6.1.13, 3.6.1.-). Catalysed by ADP-ribose diphosphatase: UV8b_01803 (66062581).
  Nicotinamide-beta-riboside <=> Nicotinamide. Nicotinamide-beta-riboside + H2O <=> Nicotinamide + D-Ribose (R01273, EC 3.2.2.3). Catalysed by uridine nucleosidase: UV8b_02606.
  2-Oxosuccinamate <=> Oxaloacetate. 2-Oxosuccinamate + H2O <=> Oxaloacetate + Ammonia (R00348, EC 3.5.1.3). Catalysed by omega-amidase: UV8b_04649.
  Acyl-[acyl-carrier protein] <=> trans-2,3-Dehydroacyl-[acyl-carrier protein]. Acyl-[acyl-carrier protein] + NADP+ <=> trans-2,3-Dehydroacyl-[acyl-carrier protein] + NADPH + H+ (R01404, EC 1.3.1.-). Catalysed by fatty acid synthase subunit beta, fungi type: UV8b_00913; mitochondrial enoyl-[acyl-carrier protein] reductase / trans-2-enoyl-CoA reductase: UV8b_04294.
  D-Arabinono-1,4-lactone <=> Dehydro-D-arabinono-1,4-lactone. D-Arabinono-1,4-lactone + Oxygen <=> Dehydro-D-arabinono-1,4-lactone + Hydrogen peroxide (R02715, EC 1.1.3.37). Catalysed by D-arabinono-1,4-lactone oxidase: UV8b_02226 (66063004).
  D-Xylose <=> D-Xylonolactone. D-Xylose + NADP+ <=> D-Xylonolactone + NADPH + H+ (R01430, EC 1.1.1.179). Catalysed by D-xylose 1-dehydrogenase (NADP+, D-xylono-1,5-lactone-forming): UV8b_08067 (66068844).
  D-Xylose <=> Xylitol. Xylitol + NADP+ <=> D-Xylose + NADPH + H+ (R01431, EC 1.1.1.307, 1.1.1.431). Catalysed by D-xylose reductase: UV8b_07939 (66068716).
  D-Xylose <=> Xylitol. Xylitol + NAD+ <=> D-Xylose + NADH + H+ (R09477, EC 1.1.1.307, 1.1.1.430). Catalysed by D-xylose reductase: UV8b_07939.
  Deoxycytidine <=> dCMP. dCMP + H2O <=> Deoxycytidine + Orthophosphate (R01664, EC 3.1.3.89). Catalysed by 5'-deoxynucleotidase: UV8b_05001.
  Pyridoxal <=> Pyridoxamine. Pyridoxamine + H2O + Oxygen <=> Pyridoxal + Ammonia + Hydrogen peroxide (R01710, EC 1.4.3.5). Catalysed by pyridoxamine 5'-phosphate oxidase: UV8b_00900, UV8b_06818.
  Pyridoxal <=> Pyridoxine. Pyridoxine + Oxygen <=> Pyridoxal + Hydrogen peroxide (R01711, EC 1.4.3.5). Catalysed by pyridoxamine 5'-phosphate oxidase: UV8b_00900, UV8b_06818.
  (R)-S-Lactoylglutathione <=> (R)-Lactate. (R)-S-Lactoylglutathione + H2O <=> Glutathione + (R)-Lactate (R01736, EC 3.1.2.6). Catalysed by hydroxyacylglutathione hydrolase: UV8b_03088 (66063866).
  O-Acetyl-L-homoserine <=> L-Homoserine. Acetyl-CoA + L-Homoserine <=> CoA + O-Acetyl-L-homoserine (R01776, EC 2.3.1.31). Catalysed by homoserine O-acetyltransferase/O-succinyltransferase: UV8b_04998.
  Quinate <=> 3-Dehydroquinate. Quinate + NAD+ <=> 3-Dehydroquinate + NADH + H+ (R01872, EC 1.1.1.24). Catalysed by quinate dehydrogenase: UV8b_07177 (66067954).
  D-Glucosamine <=> D-Glucosamine 6-phosphate. ATP + D-Glucosamine <=> ADP + D-Glucosamine 6-phosphate (R01961, EC 2.7.1.1). Catalysed by hexokinase: UV8b_01923, UV8b_02335, UV8b_05345.
  O-Acetyl-L-homoserine <=> L-Homocysteine. O-Acetyl-L-homoserine + Thiosulfate + Thioredoxin + H+ <=> L-Homocysteine + Sulfite + Thioredoxin disulfide + Acetate (R02026). Catalysed by cystathionine gamma-synthase: UV8b_04663, UV8b_05154, UV8b_06342.
  Imidazole-4-acetaldehyde <=> Imidazole-4-acetate. Imidazole-4-acetaldehyde + NAD+ + H2O <=> Imidazole-4-acetate + NADH + H+ (R04065, EC 1.2.1.3). Catalysed by aldehyde dehydrogenase (NAD+): UV8b_03255, UV8b_03576, UV8b_06184, UV8b_06649.
  5alpha-Pregnane-3,20-dione <=> Progesterone. 5alpha-Pregnane-3,20-dione + NADP+ <=> Progesterone + NADPH + H+ (R02208, EC 1.3.1.22). Catalysed by 3-oxo-5-alpha-steroid 4-dehydrogenase 1: UV8b_05976; 3-oxo-5-alpha-steroid 4-dehydrogenase 3 / polyprenol reductase: UV8b_02889.
  Prostaglandin F2alpha <=> Prostaglandin H2. Prostaglandin H2 + NADPH + H+ <=> Prostaglandin F2alpha + NADP+ (R02264, EC 1.1.1.-). Catalysed by 9,11-endoperoxide prostaglandin H2 reductase: UV8b_05392 (66066169).
  Arachidonate <=> Phosphatidylcholine. Phosphatidylcholine + H2O <=> 1-Acyl-sn-glycero-3-phosphocholine + Arachidonate (R01317, EC 3.1.1.4). Catalysed by TAG lipase / steryl ester hydrolase / phospholipase A2 / LPA acyltransferase: UV8b_03235; cytosolic phospholipase A2: UV8b_00932.
  Nicotinamide-beta-riboside <=> Nicotinamide D-ribonucleotide. Nicotinamide D-ribonucleotide + H2O <=> Nicotinamide-beta-riboside + Orthophosphate (R02323, EC 3.1.3.-). Catalysed by IMP and pyridine-specific 5'-nucleotidase: UV8b_04136; pyrimidine and pyridine-specific 5'-nucleotidase: UV8b_01450.
  Nicotinamide D-ribonucleotide <=> NAD+. NAD+ + H2O <=> AMP + Nicotinamide D-ribonucleotide (R00103, EC 3.6.1.22). Catalysed by NAD+ diphosphatase: UV8b_06561.
  Nicotinamide D-ribonucleotide <=> NAD+. ATP + Nicotinamide D-ribonucleotide <=> Diphosphate + NAD+ (R00137, EC 2.7.7.1, 2.7.7.18). Catalysed by nicotinamide mononucleotide adenylyltransferase: UV8b_00304, UV8b_01149; nicotinamide-nucleotide adenylyltransferase: UV8b_05610.
  Nicotinamide-beta-riboside <=> Nicotinamide D-ribonucleotide. ATP + Nicotinamide-beta-riboside <=> ADP + Nicotinamide D-ribonucleotide (R02324, EC 2.7.1.22). Catalysed by nicotinamide/nicotinate riboside kinase: UV8b_07258.

The pathway described above: Metabolic pathways - Ustilaginoidea virens
KEGG pathway uvi01100
